SRR9220429.asm1 (Gibbons-Lab/2021_microbiome_course_data): Lysine metabolism
Organism: an organism or community that the file does not name
11 reactions and 11 genes.
The model file names no subsystems; reactions are grouped by the subsystem or pathway that their identifiers have in BiGG, VMH, KEGG or MetaCyc, so a group may be only a fragment of its pathway.

1. 5-aminopentanoate:2-oxoglutarate aminotransferase, EC 2.6.1.48
   5-Aminopentanoate + 2-Oxoglutarate <=> L-Glutamate + 5-Oxopentanoate  (cytosol)
   Genes: k141_2569_9

2. Glutarate-semialdehyde:NAD+ oxidoreductase, EC 1.2.1.20
   H2O + NAD+ + 5-Oxopentanoate <=> Glutarate + 2 H+ + NADH  (cytosol)
   Genes: k141_1840_162 or k141_2569_8

3. Glutaryl-CoA synthetase, EC 6.2.1.6
   ATP + CoA + Glutarate => ADP + Glutaryl-CoA mitochondria + Phosphate  (cytosol)
   Genes: k141_1828_28

4. Glutaryl CoAdihydrolipoamide S succinyltransferase, EC 2.3.1.61
   S-Glutaryldihydrolipoamide + CoA <=> Dihydrolipoamide + Glutaryl-CoA mitochondria  (cytosol)
   Genes: k141_1828_25 or k141_1828_26

5. Glutaryl-CoA dehydrogenase (citosol), EC 1.3.8.6, 1.3.99.7
   FAD + Glutaryl-CoA mitochondria + H+ => Crotonoyl-CoA + CO2 + FADH2  (cytosol)
   Genes: k141_1765_115

6. Glutarate hydroxylase
   2-Oxoglutarate + Glutarate + O2 => (S)-2-Hydroxyglutarate + CO2 + Succinate  (cytosol)
   Genes: k141_2569_6

7. Lysine racemase, EC 5.1.1.5, 5.1.1.9
   L-Lysine <=> D-Lysine  (cytosol)
   Genes: k141_2006_87

8. D Amino acid dehydrogenase
   FAD + H2O + D-Lysine => 6-Amino-2-oxohexanoate + FADH2 + Ammonium  (cytosol)
   Genes: k141_1008_4

9. D Lysine2 oxoglutarate aminotransferase
   2-Oxoglutarate + D-Lysine <=> 6-Amino-2-oxohexanoate + D-Glutamate  (cytosol)
   Genes: k141_2006_86

10. D Lysinepyruvate aminotransferase
   D-Lysine + Pyruvate <=> 6-Amino-2-oxohexanoate + D-Alanine  (cytosol)
   Genes: k141_2006_86

11. 2 Oxoadipatelipoamde 2 oxidoreductase decarboxylating and acceptor succinylating, EC 1.2.4.2
   2 Oxoadipate + H+ + Lipoamide => S-Glutaryldihydrolipoamide + CO2  (cytosol)
   Genes: k141_1828_26

Genes: k141_2569_9, k141_1008_4, k141_2006_86, k141_1828_28, k141_1828_25, k141_1828_26, k141_2569_6, k141_1765_115, k141_2006_87, k141_1840_162, k141_2569_8